# Cardiolipin Biosynthesis CL(8:0/8:0/a-17:0/19:0) (SMP0288682)

Organism: Homo sapiens
Category: Metabolite Pathway / Metabolic

## Description
Cardiolipin (CL) is an important component of the inner mitochondrial membrane where it constitutes about 20% of the total lipid composition. It is essential for the optimal function of numerous enzymes that are involved in mitochondrial energy metabolism (Wikipedia). Cardiolipin biosynthesis occurs mainly in the mitochondria, but there also exists an alternative synthesis route for CDP-diacylglycerol that takes place in the endoplasmic reticulum. This second route may supplement this pathway. All membrane-localized enzymes are coloured dark green in the image. First, dihydroxyacetone phosphate (or glycerone phosphate) from glycolysis is used by the cytosolic enzyme glycerol-3-phosphate dehydrogenase [NAD(+)] to synthesize sn-glycerol 3-phosphate. Second, the mitochondrial outer membrane enzyme glycerol-3-phosphate acyltransferase esterifies an acyl-group to the sn-1 position of sn-glycerol 3-phosphate to form 1-acyl-sn-glycerol 3-phosphate (lysophosphatidic acid or LPA). Third, the enzyme 1-acyl-sn-glycerol-3-phosphate acyltransferase converts LPA into phosphatidic acid (PA or 1,2-diacyl-sn-glycerol 3-phosphate) by esterifying an acyl-group to the sn-2 position of the glycerol backbone. PA is then transferred to the inner mitochondrial membrane to continue cardiolipin synthesis. Fourth, magnesium-dependent phosphatidate cytidylyltransferase catalyzes the conversion of PA into CDP-diacylglycerol. Fifth, CDP-diacylglycerol--glycerol-3-phosphate 3-phosphatidyltransferase synthesizes phosphatidylglycerophosphate (PGP). Sixth, phosphatidylglycerophosphatase and protein-tyrosine phosphatase dephosphorylates PGP to form phosphatidylglycerol (PG). Last, cardiolipin synthase catalyzes the synthesis of cardiolipin by transferring a phosphatidyl group from a second CDP-diacylglycerol to PG. It requires a divalent metal cation cofactor.

## References
PMID 16678169, PMID 21173190, PMID 22409430, PMID 16460752, PMID 24549054, PMID 7772607, PMID 14702039, PMID 17974005